One subsystem of faecalibacterium_taiwanense (brovolia/bacmodel), a genome-scale metabolic model of Faecalibacterium taiwanense: 38 reactions and 2 genes.

reaction | equation | compartment | EC | gene rule | PMID
Succinyl-CoA:acetyl-CoA C-acyltransferase | CoA + 3-Oxoadipyl-CoA -> Acetyl-CoA + Succinyl-CoA | cytosol | 2.3.1.16, 2.3.1.9 | scaffold2_size492260_286 | -
acetyl-CoA:propanoyl-CoA 2-C-acetyltransferase | Acetyl-CoA + Propionyl-CoA <-> CoA + 2-Methylacetoacetyl-CoA | cytosol | 2.3.1.16, 2.3.1.9 | scaffold2_size492260_286 | -
butanoyl-CoA:acetyl-CoA C-butanoyltransferase | Acetyl-CoA + Butyryl-CoA <-> CoA + 3-Oxohexanoyl-CoA | cytosol | 2.3.1.16, 2.3.1.9 | scaffold2_size492260_286 | -
(S)-Hydroxyhexanoyl-CoA:NAD+ oxidoreductase | NAD + (S)-Hydroxyhexanoyl-CoA <-> H+ + NADH + 3-Oxohexanoyl-CoA | cytosol | 1.1.1.35 | scaffold2_size492260_288 | -
Octanoyl-CoA:acetyl-CoA C-acyltransferase | Acetyl-CoA + Octanoyl-CoA <-> CoA + 3-Oxodecanoyl-CoA | cytosol | 2.3.1.16, 2.3.1.9 | scaffold2_size492260_286 | -
(S)-Hydroxydecanoyl-CoA:NAD+ oxidoreductase | NAD + (S)-Hydroxydecanoyl-CoA <-> H+ + NADH + 3-Oxodecanoyl-CoA | cytosol | 1.1.1.35 | scaffold2_size492260_288 | -
myristoyl-CoA:acetylCoA C-myristoyltransferase | Acetyl-CoA + Myristoyl-CoA <-> CoA + 3-Oxopalmitoyl-CoA | cytosol | 2.3.1.16, 2.3.1.9 | scaffold2_size492260_286 | -
(S)-3-Hydroxyhexadecanoyl-CoA:NAD+ oxidoreductase | NAD + (S)-3-Hydroxyhexadecanoyl-CoA <-> H+ + NADH + 3-Oxopalmitoyl-CoA | cytosol | 1.1.1.35 | scaffold2_size492260_288 | -
Decanoyl-CoA:acetyl-CoA C-acyltransferase | Acetyl-CoA + Decanoyl-CoA <-> CoA + 3-Oxododecanoyl-CoA | cytosol | 2.3.1.16, 2.3.1.9 | scaffold2_size492260_286 | -
(S)-3-Hydroxydodecanoyl-CoA:NAD+ oxidoreductase | NAD + (S)-3-Hydroxydodecanoyl-CoA <-> H+ + NADH + 3-Oxododecanoyl-CoA | cytosol | 1.1.1.35 | scaffold2_size492260_288 | -
Hexanoyl-CoA:acetyl-CoA C-acyltransferase | Acetyl-CoA + Hexanoyl-CoA <-> CoA + 3-Oxooctanoyl-CoA | cytosol | 2.3.1.16, 2.3.1.9 | scaffold2_size492260_286 | -
(S)-Hydroxyoctanoyl-CoA:NAD+ oxidoreductase | NAD + (S)-Hydroxyoctanoyl-CoA <-> H+ + NADH + 3-Oxooctanoyl-CoA | cytosol | 1.1.1.35 | scaffold2_size492260_288 | -
rxn03796 | CoA + Benzoyl acetyl-CoA <-> H+ + Acetyl-CoA + Benzoyl-CoA | cytosol | 2.3.1.16, 2.3.1.9 | scaffold2_size492260_286 | -
Acyl-CoA:acetyl-CoA C-acyltransferase | Acetyl-CoA + Acyl-CoA <-> CoA + 3-Oxoacyl-CoA | cytosol | 2.3.1.16, 2.3.1.9 | scaffold2_size492260_286 | -
(3S)-3-Hydroxyacyl-CoA:NAD+ oxidoreductase | NAD + (S)-3-Hydroxyacyl-CoA <-> H+ + NADH + 3-Oxoacyl-CoA | cytosol | 1.1.1.35 | scaffold2_size492260_288 | -
Lauroyl-CoA:acetyl-CoA C-acyltransferase | Acetyl-CoA + Lauroyl-CoA <-> CoA + 3-Oxotetradecanoyl-CoA | cytosol | 2.3.1.16, 2.3.1.9 | scaffold2_size492260_286 | -
(S)-3-Hydroxytetradecanoyl-CoA:NAD+ oxidoreductase | H+ + NADH + 3-Oxotetradecanoyl-CoA -> NAD + (S)-3-Hydroxytetradecanoyl-CoA | cytosol | 1.1.1.35 | scaffold2_size492260_288 | -
rxn07681 | Acetyl-CoA + OPC6-CoA <-> CoA + 3-Oxo-OPC8-CoA | cytosol | 2.3.1.16, 2.3.1.9 | scaffold2_size492260_286 | -
rxn07680 | NAD + 3-Hydroxy-OPC8-CoA <-> H+ + NADH + 3-Oxo-OPC8-CoA | cytosol | 1.1.1.35 | scaffold2_size492260_288 | -
rxn07685 | Acetyl-CoA + OPC4-CoA <-> CoA + 3-Oxo-OPC6-CoA | cytosol | 2.3.1.16, 2.3.1.9 | scaffold2_size492260_286 | -
rxn07684 | NAD + 3-Hydroxy-OPC6-CoA <-> H+ + NADH + 3-Oxo-OPC6-CoA | cytosol | 1.1.1.35 | scaffold2_size492260_288 | -
rxn07689 | Acetyl-CoA + (+)-7-Isojasmonic acid CoA <-> CoA + 3-Oxo-OPC4-CoA | cytosol | 2.3.1.16, 2.3.1.9 | scaffold2_size492260_286 | -
rxn07688 | NAD + 3-Hydroxy-OPC4-CoA <-> H+ + NADH + 3-Oxo-OPC4-CoA | cytosol | 1.1.1.35 | scaffold2_size492260_288 | -
rxn07727 | Acetyl-CoA + (4Z,7Z,10Z,13Z,16Z,19Z)-Docosahexaenoyl-CoA <-> CoA + (6Z,9Z,12Z,15Z,18Z,21Z)-3-Oxotetracosahexa-6,9,12,15,18,21-enoyl-CoA | cytosol | 2.3.1.16, 2.3.1.9 | scaffold2_size492260_286 | -
rxn07743 | Acetyl-CoA + (4Z,7Z,10Z,13Z,16Z)-Docosapentaenoyl-CoA <-> CoA + (6Z,9Z,12Z,15Z,18Z)-3-Oxotetracosapenta-6,9,12,15,18-enoyl-CoA | cytosol | 2.3.1.16, 2.3.1.9 | scaffold2_size492260_286 | -
7-methyl-3-oxo-6-octenoyl-CoA:acetyl-CoA C-acyltransferase | CoA + 7-Methyl-3-oxo-6-octenoyl-CoA <-> Acetyl-CoA + 5-Methylhex-4-enoyl-CoA | cytosol | 2.3.1.16, 2.3.1.9 | scaffold2_size492260_286 | -
3-methylcrotonyl-CoA:acetyl-CoA C-acyltransferase | CoA + 5-Methyl-3-oxo-4-hexenoyl-CoA <-> H+ + Acetyl-CoA + Dimethylacryloyl-CoA | cytosol | 2.3.1.16, 2.3.1.9 | scaffold2_size492260_286 | -
(S)-3-Hydroxybutanoyl-CoA:NAD+ oxidoreductase | NAD + (S)-3-Hydroxybutyryl-CoA <-> H+ + NADH + Acetoacetyl-CoA | cytosol | 1.1.1.35 | scaffold2_size492260_288 | -
3alpha,7alpha,24-trihydroxy-5beta-cholestanoyl-CoA:NAD+ oxidoreductase | NAD + 3alpha,7alpha,24-Trihydroxy-5beta-cholestanoyl-CoA <-> H+ + NADH + 3alpha,7alpha-Dihydroxy-5beta-24-oxocholestanoyl-CoA | cytosol | 1.1.1.35 | scaffold2_size492260_288 | -
acetyl-CoA C-acyltransferase, putative / 3-ketoacyl-CoA thiolase, putative | CoA + 3alpha,7alpha-Dihydroxy-5beta-24-oxocholestanoyl-CoA -> Propionyl-CoA + Chenodeoxyglycocholoyl-CoA | cytosol | 2.3.1.16, 2.3.1.9 | scaffold2_size492260_286 | -
3alpha,7alpha,12alpha,24-tetrahydroxy-5beta-cholestanoyl-CoA:NAD+ oxidoreductase | NAD + 3alpha,7alpha,12alpha,24-Tetrahydroxy-5beta-cholestanoyl-CoA <-> H+ + NADH + 3alpha,7alpha,12alpha-Trihydroxy-5beta-24-oxocholestanoyl-CoA | cytosol | 1.1.1.35 | scaffold2_size492260_288 | -
3alpha,7alpha,12alpha,24-tetrahydroxy-5beta-cholestanoyl-CoA:NAD+ oxidoreductase | NAD + (24R,25R)-3alpha,7alpha,12alpha,24-Tetrahydroxy-5beta-cholestan-26- oyl-CoA <-> H+ + NADH + 3alpha,7alpha,12alpha-Trihydroxy-5beta-24-oxocholestanoyl-CoA | cytosol | 1.1.1.35 | scaffold2_size492260_288 | -
(3S)-3-Hydroxyacyl-CoA:NAD+ oxidoreductase | NAD + (Hydroxymethylphenyl)succinyl-CoA <-> H+ + NADH + Benzoylsuccinyl-CoA | cytosol | 1.1.1.35 | scaffold2_size492260_288 | -
(S)-3-hydroxyacyl-CoA:NAD+ oxidoreductase | H+ + NADH + 3-Oxoadipyl-CoA -> NAD + (3S)-3-Hydroxyadipyl-CoA | cytosol | 1.1.1.35 | scaffold2_size492260_288 | -
3-hydroxy-5-methylhex-4-enoyl-CoA:NAD+ oxidoreductase | NAD + 3-Hydroxy-5-methylhex-4-enoyl-CoA <-> H+ + NADH + 5-Methyl-3-oxo-4-hexenoyl-CoA | cytosol | 1.1.1.35 | scaffold2_size492260_288 | -
3-hydroxyacyl-CoA dehydrogenase (3-oxooctadecanoyl-CoA) | NAD + (S)-3-Hydroxyoctadecanoyl-CoA -> H+ + NADH + 3-Oxostearoyl-CoA | cytosol | 1.1.1.35 | scaffold2_size492260_288 | -
3-ketoacyl-CoA thiolase | CoA + 3-Oxostearoyl-CoA -> H+ + Acetyl-CoA + Palmitoyl-CoA | cytosol | 2.3.1.16, 2.3.1.9 | scaffold2_size492260_286 | -
3-Hydroxy-2-methylpropanoate:NAD+ oxidoreductase | NAD + (2R)-3-hydroxy-2-methylpropanoate <-> H+ + NADH + (2S)-2-methyl-3-oxopropanoate | cytosol | 1.1.1.35 | scaffold2_size492260_288 | -

Genes: scaffold2_size492260_286, scaffold2_size492260_288

Subsystem: cholesterol degradation to androstenedione II (cholesterol dehydrogenase)